One subsystem of 664662.50 (emmamglass/PATHGENN), a genome-scale metabolic model of Borreliella bavariensis: 4 reactions and 2 genes.
The model file names no subsystems; reactions are grouped by the subsystem or pathway that their identifiers have in BiGG, VMH, KEGG or MetaCyc, so a group may be only a fragment of its pathway.
Identifiers like bga:BG0791 are KEGG genes, often of other species, which seem to stand in for this genome's matching genes.

- Pyridoxal + ATP <=> Pyridoxal phosphate + ADP + H+ in the cytosol. Rxnbwi-11.D (EC 2.7.1.35), encoded by bga:BG0791.
- Pyridoxol + ATP <=> Pyridoxine phosphate + ADP + H+ in the cytosol. 2.7.1.35 (Plastidal) (EC 2.7.1.-), encoded by bga:BG0791.
- PM + ATP <=> Pyridoxamine phosphate + ADP + H+ in the cytosol. 2.7.1.35 (Plastidal), encoded by bga:BG0791.
- 3-Amino-2-oxopropyl phosphate + 1-deoxy-D-xylulose5-phosphate => 2 H2O + Phosphate + H+ + Pyridoxine phosphate in the cytosol. pyridoxine 5'-phosphate synthase (EC 2.6.99.2), encoded by dak:DaAHT2_0453.

Genes: bga:BG0791, dak:DaAHT2_0453

Subsystem: Vitamin B6 metabolism